One subsystem of Lactobacillus rhamnosus strain Lrh1 (Tjmoutinho/Lactobacillus), a genome-scale metabolic model of Lacticaseibacillus rhamnosus: 6 reactions and 6 genes.
The model file names no subsystems; reactions are grouped by the subsystem or pathway that their identifiers have in BiGG, VMH, KEGG or MetaCyc, so a group may be only a fragment of its pathway.

1. D-erythrose 4-phosphate:NAD+ oxidoreductase, EC 1.2.1.72
   H2O + NAD + D-Erythrose4-phosphate -> NADH + 2 H+ + 4-Phosphoerythronate  (cytosol)
   Genes: 47715_._149_._peg_._1986 or 47715_._149_._peg_._3135

2. ATP:pyridoxal 5'-phosphotransferase, EC 2.7.1.35
   ATP + Pyridoxal <-> ADP + Pyridoxal phosphate + H+  (cytosol)
   Genes: (47715_._149_._peg_._2232 or 47715_._149_._peg_._883) or 47715_._149_._peg_._359

3. O-Phospho-4-hydroxy-L-threonine phospho-lyase (adding water), EC 4.2.3.1
   H2O + 4-(Phosphonooxy)-threonine -> Phosphate + 4-Hydroxy-L-threonine  (cytosol)
   Genes: 47715_._149_._peg_._358

4. ATP:pyridoxine 5'-phosphotransferase, EC 2.7.1.-, 2.7.1.35
   ATP + Pyridoxol <-> ADP + H+ + Pyridoxine phosphate  (cytosol)
   Genes: (47715_._149_._peg_._2232 or 47715_._149_._peg_._883) or 47715_._149_._peg_._359

5. ATP:pyridoxal 5'-phosphotransferase, EC 2.7.1.35
   ATP + PM <-> ADP + H+ + Pyridoxamine phosphate  (cytosol)
   Genes: (47715_._149_._peg_._2232 or 47715_._149_._peg_._883) or 47715_._149_._peg_._359

6. Pyridoxal 5-phosphate synthase
   L-Glutamine + Glyceraldehyde3-phosphate + D-Ribulose5-phosphate -> 3 H2O + Phosphate + Pyridoxal phosphate + L-Glutamate + H+  (cytosol)

Genes: 47715_._149_._peg_._1986, 47715_._149_._peg_._3135, 47715_._149_._peg_._2232, 47715_._149_._peg_._883, 47715_._149_._peg_._359, 47715_._149_._peg_._358

Subsystem: Vitamin B6 metabolism